Pyrimidine synthesis in Streptococcus pneumoniae 4027 06
Subsystem of AGORA2 Streptococcus pneumoniae 4027 06, a genome-scale metabolic model of Streptococcus pneumoniae 4027 06, version 2.01. It holds 22 reactions and 15 genes.

1. Carbamoyl-Phosphate Synthase (Glutamine-Hydrolysing) (CBPS), EC 6.3.5.5
   2 ATP + L-glutamine + H2O + Bicarbonate → 2 ADP + Carbamoyl phosphate + L-glutamate + 2 H+ + phosphate  (cytosol)
   Genes: 760864.3.1212_1.peg or 760864.3.1213_4.peg

2. aspartate carbamoyltransferase (ASPCT), EC 2.1.3.2
   L-aspartate + Carbamoyl phosphate → N-Carbamoyl-L-aspartate + H+ + phosphate  (cytosol)
   Genes: 760864.3.1214_5.peg

3. Dihydroorotase (DHORTS), EC 3.5.2.3
   (S)-dihydroorotate + H2O ⇌ N-Carbamoyl-L-aspartate + H+  (cytosol)
   Genes: 760864.3.1108_6.peg

4. CTP Synthase (Glutamine) (CTPS2), EC 6.3.4.2
   ATP + L-glutamine + H2O + UTP → ADP + CTP + L-glutamate + 2 H+ + phosphate  (cytosol)
   Genes: 760864.3.455_19.peg

5. Fumarate dependent DHORD (DHORDfum), EC 1.3.98.1
   (S)-dihydroorotate + Fumarate → Orotate + Succinate  (cytosol)
   Genes: 760864.3.708_9.peg

6. Orotidine-5-phosphate pyrophosphate phosphoribosyltransferase (OROTPT), EC 2.4.2.10
   Orotate + 5-Phospho-alpha-D-ribose 1-diphosphate → Orotidine 5-phosphate + Diphosphate  (cytosol)
   Genes: 760864.3.651_13.peg

7. Orotidine-5-Phosphate Decarboxylase (OMPDC), EC 4.1.1.23
   H+ + Orotidine 5-phosphate → CO2 + UMP  (cytosol)
   Genes: 760864.3.650_14.peg

8. Uridine Kinase (ATP:Uridine) (URIK1), EC 2.7.1.213, 2.7.1.48
   ATP + Uridine → ADP + H+ + UMP  (cytosol)
   Genes: SPAR123_RS08810

9. cytidine kinase (dCTP:Cytidine) (URIK10), EC 2.7.1.48
   Cytidine + dCTP → CMP + dCDP + H+  (cytosol)
   Genes: SPAR123_RS08810

10. cytidine kinase (dUTP:Cytidine) (URIK11), EC 2.7.1.48
   Cytidine + dUTP → CMP + dUDP + H+  (cytosol)
   Genes: SPAR123_RS08810

11. cytidine kinase (dATP:Cytidine) (URIK12), EC 2.7.1.48
   Cytidine + dATP → CMP + dADP + H+  (cytosol)
   Genes: SPAR123_RS08810

12. cytidine kinase (dGTP:Cytidine) (URIK13), EC 2.7.1.48
   Cytidine + dGTP → CMP + dGDP + H+  (cytosol)
   Genes: SPAR123_RS08810

13. cytidine kinase (dTTP:Cytidine) (URIK14), EC 2.7.1.48
   Cytidine + dTTP → CMP + dTDP + H+  (cytosol)
   Genes: SPAR123_RS08810

14. uridine kinase (GTP:Uridine) (URIK2), EC 2.7.1.48
   GTP + Uridine → GDP + H+ + UMP  (cytosol)
   Genes: SPAR123_RS08810

15. uridine kinase (ITP:Uridine) (URIK3), EC 2.7.1.48
   ITP(3-) + Uridine → H+ + IDP(3-) + UMP  (cytosol)
   Genes: SPAR123_RS08810

16. uridine kinase (UTP:Uridine) (URIK4), EC 2.7.1.48
   Uridine + UTP → H+ + UDP + UMP  (cytosol)
   Genes: SPAR123_RS08810

17. uridine kinase (dCTP:Uridine) (URIK5), EC 2.7.1.48
   dCTP + Uridine → dCDP + H+ + UMP  (cytosol)
   Genes: SPAR123_RS08810

18. uridine kinase (dUTP:Uridine) (URIK6), EC 2.7.1.48
   dUTP + Uridine → dUDP + H+ + UMP  (cytosol)
   Genes: SPAR123_RS08810

19. uridine kinase (dATP:Uridine) (URIK7), EC 2.7.1.48
   dATP + Uridine → dADP + H+ + UMP  (cytosol)
   Genes: SPAR123_RS08810

20. uridine kinase (dGTP:Uridine) (URIK8), EC 2.7.1.48
   dGTP + Uridine → dGDP + H+ + UMP  (cytosol)
   Genes: SPAR123_RS08810

21. uridine kinase (dTTP:Uridine) (URIK9), EC 2.7.1.48
   dTTP + Uridine → dTDP + H+ + UMP  (cytosol)
   Genes: SPAR123_RS08810

22. yUMP synthetase (YUMPS), EC 4.2.1.70
   alpha-D-Ribose 5-phosphate + uracil ⇌ H2O + Pseudouridine 5-phosphate  (cytosol)
   Genes: (SPAR123_RS08820 and SPAR123_RS10500) or (SPAR123_RS07585 and unknown genes and (SPAR123_RS04755 or SPAR123_RS06405) and SPAR123_RS11835 and unknown gene)

Genes: 760864.3.1214_5.peg, 760864.3.1212_1.peg, 760864.3.1213_4.peg, 760864.3.455_19.peg, 760864.3.708_9.peg, 760864.3.1108_6.peg, 760864.3.650_14.peg, 760864.3.651_13.peg, SPAR123_RS08810, SPAR123_RS08820, SPAR123_RS10500, SPAR123_RS07585, SPAR123_RS04755, SPAR123_RS06405, SPAR123_RS11835